A KEGG organism pathway
Organism: Methylorubrum zatmanii (Prokaryotes > Bacteria > Alphaproteobacteria > Methylorubrum) (part 7 of 8)
Genes are placed on KEGG's reference pathway by orthology. The organism may not use every step.

Further reactions:
* dUDP <=> dUMP. ATP + dUMP <=> ADP + dUDP (R02098, EC 2.7.4.9). Catalysed by dTMP kinase: B2G69_02880.
* L-Lysine <=> (3S)-3,6-Diaminohexanoate (R00461, EC 5.4.3.2). Catalysed by lysine 2,3-aminomutase: B2G69_22575.
* D-Lysine <=> 6-Amino-2-oxohexanoate. D-Lysine + 2-Oxo acid <=> 6-Amino-2-oxohexanoate + D-Amino acid (R02851, EC 2.6.1.21). Catalysed by D-alanine transaminase: B2G69_11965.
* L-Serine <=> Dehydroalanine. L-Serine <=> Dehydroalanine + H2O (R00590, EC 4.3.1.17). Catalysed by L-serine dehydratase: B2G69_00515.
* N-Acetyl-D-glucosamine <=> N-Acetyl-alpha-D-glucosamine 1-phosphate. N-Acetyl-D-glucosamine + ATP <=> N-Acetyl-alpha-D-glucosamine 1-phosphate + ADP (R08968, EC 2.7.1.162, 2.7.1.-). Catalysed by N-acetylmuramate 1-kinase: B2G69_04135.
* Chitobiose <=> N-Acetyl-D-glucosamine. Chitobiose + H2O <=> 2 N-Acetyl-D-glucosamine (R00022, EC 3.2.1.52). Catalysed by beta-N-acetylhexosaminidase: B2G69_24550.
* Uroporphyrinogen I <=> Coproporphyrinogen I. Uroporphyrinogen I <=> Coproporphyrinogen I + 4 CO2 (R04972, EC 4.1.1.37). Catalysed by uroporphyrinogen decarboxylase: B2G69_15105.
* Protoporphyrin <=> Magnesium protoporphyrin. ATP + Protoporphyrin + Magnesium cation + H2O <=> ADP + Orthophosphate + Magnesium protoporphyrin + 2 H+ (R03877, EC 6.6.1.1). Catalysed by magnesium chelatase subunit H: B2G69_06055; magnesium chelatase subunit D: bchD (B2G69_22605); magnesium chelatase subunit I: B2G69_19960.
* Magnesium protoporphyrin <=> Magnesium protoporphyrin monomethyl ester. S-Adenosyl-L-methionine + Magnesium protoporphyrin <=> S-Adenosyl-L-homocysteine + Magnesium protoporphyrin monomethyl ester (R04237, EC 2.1.1.11). Catalysed by magnesium-protoporphyrin O-methyltransferase: B2G69_06045.
* Links NADPH + Magnesium protoporphyrin monomethyl ester and NADP+ + Divinylprotochlorophyllide. Magnesium protoporphyrin monomethyl ester + 3 NADPH + 3 H+ + 3 Oxygen <=> Divinylprotochlorophyllide + 3 NADP+ + 5 H2O (R10068, EC 1.14.13.81). Catalysed by magnesium-protoporphyrin IX monomethyl ester (oxidative) cyclase: B2G69_06015.
* Chlorophyllide <=> Chlorophyll a. Chlorophyllide + Phytyl diphosphate <=> Chlorophyll a + Diphosphate (R06284, EC 2.5.1.62). Catalysed by chlorophyll/bacteriochlorophyll a synthase: B2G69_06085.
* Protochlorophyllide <=> Chlorophyllide. Chlorophyllide + Oxidized ferredoxin + 2 ADP + 2 Orthophosphate <=> Protochlorophyllide + Reduced ferredoxin + 2 ATP + 2 H2O (R06282, EC 1.3.7.7). Catalysed by light-independent protochlorophyllide reductase subunit L: B2G69_06050; light-independent protochlorophyllide reductase subunit N: B2G69_06065; light-independent protochlorophyllide reductase subunit B: B2G69_06060.
* Heme <=> Heme O. Heme + H2O + trans,trans-Farnesyl diphosphate <=> Heme O + Diphosphate (R07411, EC 2.5.1.141). Catalysed by heme o synthase: B2G69_23860.
* Heme O <=> Heme A. Heme O + H2O + 2 Acceptor <=> Heme A + 2 Reduced acceptor (R07412, EC 1.17.99.9). Catalysed by heme a synthase: B2G69_15685.
* Hydroxyproline <=> L-1-Pyrroline-3-hydroxy-5-carboxylate. Hydroxyproline + NAD+ <=> L-1-Pyrroline-3-hydroxy-5-carboxylate + NADH + H+ (R03291, EC 1.5.1.2). Catalysed by pyrroline-5-carboxylate reductase: B2G69_00655.
* Hydroxyproline <=> L-1-Pyrroline-3-hydroxy-5-carboxylate. Hydroxyproline + NADP+ <=> L-1-Pyrroline-3-hydroxy-5-carboxylate + NADPH + H+ (R03293, EC 1.5.1.2). Catalysed by pyrroline-5-carboxylate reductase: B2G69_00655.
* alpha-D-Ribose 1-phosphate <=> D-Ribose 5-phosphate (R01057, EC 5.4.2.2, 5.4.2.7). Catalysed by phosphopentomutase: B2G69_17130; phosphomannomutase / phosphoglucomutase: B2G69_02535.
* UMP <=> UTP. UTP + H2O <=> UMP + Diphosphate (R00662, EC 3.6.1.9, 3.6.1.-). Catalysed by nucleoside triphosphate diphosphatase: B2G69_01460; nucleoside triphosphate pyrophosphatase: B2G69_15090, B2G69_20580.
* UMP <=> Uridine. UMP + H2O <=> Uridine + Orthophosphate (R00963, EC 3.1.3.5). Catalysed by 5'/3'-nucleotidase: B2G69_03110; 5'-nucleotidase / UDP-sugar diphosphatase: B2G69_15005.
* UMP <=> Uracil. UMP + Diphosphate <=> Uracil + 5-Phospho-alpha-D-ribose 1-diphosphate (R00966, EC 2.4.2.9). Catalysed by uracil phosphoribosyltransferase: B2G69_15380.
* Riboflavin <=> FMN. FMN + H2O <=> Riboflavin + Orthophosphate (R00548, EC 3.1.3.2). Catalysed by acid phosphatase (class A): B2G69_15490.
* Thiamin diphosphate <=> Thiamin monophosphate. Thiamin diphosphate + H2O <=> Thiamin monophosphate + Orthophosphate (R00615, EC 3.6.1.-). Catalysed by ribosome biogenesis GTPase / thiamine phosphate phosphatase: B2G69_12020.
* Thiamin diphosphate <=> Thiamin triphosphate. Thiamin diphosphate + ADP <=> Thiamin triphosphate + AMP (R11319, EC 2.7.4.3). Catalysed by adenylate kinase: B2G69_18515.
* Inositol 1-phosphate <=> myo-Inositol. Inositol 1-phosphate + H2O <=> myo-Inositol + Orthophosphate (R01185, EC 3.1.3.25). Catalysed by myo-inositol-1(or 4)-monophosphatase: B2G69_09770, B2G69_11455.
* Menaquinone <=> Menaquinol. Menaquinone + H+ + NADH <=> Menaquinol + NAD+ (R02964, EC 1.6.5.2). Catalysed by NAD(P)H dehydrogenase (quinone): B2G69_03330; NAD(P)H dehydrogenase (quinone): B2G69_02015.
* 2-Polyprenyl-6-methoxyphenol <=> 2-Polyprenyl-6-methoxy-1,4-benzoquinone. 2-Polyprenyl-6-methoxyphenol + Oxygen <=> 2-Polyprenyl-6-methoxy-1,4-benzoquinone + H2O (R08773, EC 1.14.13.-). Catalysed by 2-octaprenyl-6-methoxyphenol hydroxylase: B2G69_01390, B2G69_17895.
* 2-Polyprenyl-6-methoxy-1,4-benzoquinone <=> 2-Polyprenyl-3-methyl-6-methoxy-1,4-benzoquinone. 2-Polyprenyl-6-methoxy-1,4-benzoquinone + S-Adenosyl-L-methionine <=> 2-Polyprenyl-3-methyl-6-methoxy-1,4-benzoquinone + S-Adenosyl-L-homocysteine (R08774). Catalysed by demethylmenaquinone methyltransferase / 2-methoxy-6-polyprenyl-1,4-benzoquinol methylase: B2G69_01540.
* Links Ubiquinol and Ubiquinone. 2 Ubiquinol + Oxygen + 4 H+ <=> 2 Ubiquinone + 2 H2O + 4 H+ (R11325, EC 7.1.1.7). Catalysed by cytochrome bd ubiquinol oxidase subunit I: B2G69_00965, B2G69_14270, B2G69_17345, B2G69_25240; cytochrome bd ubiquinol oxidase subunit II: B2G69_00960, B2G69_10275, B2G69_14275, B2G69_25235.
* Links Ubiquinol and Ubiquinone. 2 Ubiquinol + Oxygen + 8 H+ <=> 2 Ubiquinone + 2 H2O + 8 H+ (R11335, EC 7.1.1.3). Catalysed by cytochrome o ubiquinol oxidase subunit II: B2G69_03620; cytochrome o ubiquinol oxidase subunit I: B2G69_03615.
* meso-2,6-Diaminoheptanedioate <=> UDP-N-acetylmuramoyl-L-alanyl-gamma-D-glutamyl-meso-2,6-diaminopimelate. ATP + UDP-N-acetylmuramoyl-L-alanyl-D-glutamate + meso-2,6-Diaminoheptanedioate <=> ADP + Orthophosphate + UDP-N-acetylmuramoyl-L-alanyl-gamma-D-glutamyl-meso-2,6-diaminopimelate (R02788, EC 6.3.2.13). Catalysed by UDP-N-acetylmuramoyl-L-alanyl-D-glutamate--2,6-diaminopimelate ligase: B2G69_05155.
* UDP-N-acetylmuramoyl-L-alanyl-gamma-D-glutamyl-meso-2,6-diaminopimelate <=> UDP-N-acetylmuramoyl-L-alanyl-D-glutamyl-6-carboxy-L-lysyl-D-alanyl-D-alanine. ATP + UDP-N-acetylmuramoyl-L-alanyl-gamma-D-glutamyl-meso-2,6-diaminopimelate + D-Alanyl-D-alanine <=> ADP + Orthophosphate + UDP-N-acetylmuramoyl-L-alanyl-D-glutamyl-6-carboxy-L-lysyl-D-alanyl-D-alanine (R04617, EC 6.3.2.10). Catalysed by UDP-N-acetylmuramoyl-tripeptide--D-alanyl-D-alanine ligase: B2G69_05150.
* UDP-N-acetylmuramoyl-L-alanyl-D-glutamyl-6-carboxy-L-lysyl-D-alanyl-D-alanine <=> Undecaprenyl-diphospho-N-acetylmuramoyl-L-alanyl-D-glutamyl-meso-2,6-diaminopimeloyl-D-alanyl-D-alanine. UDP-N-acetylmuramoyl-L-alanyl-D-glutamyl-6-carboxy-L-lysyl-D-alanyl-D-alanine + di-trans,poly-cis-Undecaprenyl phosphate <=> UMP + Undecaprenyl-diphospho-N-acetylmuramoyl-L-alanyl-D-glutamyl-meso-2,6-diaminopimeloyl-D-alanyl-D-alanine (R05630, EC 2.7.8.13). Catalysed by phospho-N-acetylmuramoyl-pentapeptide-transferase: B2G69_05145.
* Undecaprenyl-diphospho-N-acetylmuramoyl-L-alanyl-D-glutamyl-meso-2,6-diaminopimeloyl-D-alanyl-D-alanine <=> Undecaprenyl-diphospho-N-acetylmuramoyl-(N-acetylglucosamine)-L-alanyl-D-glutamyl-meso-2,6-diaminopimeloyl-D-alanyl-D-alanine. Undecaprenyl-diphospho-N-acetylmuramoyl-L-alanyl-D-glutamyl-meso-2,6-diaminopimeloyl-D-alanyl-D-alanine + UDP-N-acetyl-alpha-D-glucosamine <=> Undecaprenyl-diphospho-N-acetylmuramoyl-(N-acetylglucosamine)-L-alanyl-D-glutamyl-meso-2,6-diaminopimeloyl-D-alanyl-D-alanine + UDP (R05032, EC 2.4.1.227). Catalysed by UDP-N-acetylglucosamine--N-acetylmuramyl-(pentapeptide) pyrophosphoryl-undecaprenol N-acetylglucosamine transferase: B2G69_08390, B2G69_13435, B2G69_22275.
* UDP-glucose <=> D-Glucose 1-phosphate. UDP-glucose + H2O <=> UMP + D-Glucose 1-phosphate (R00287, EC 3.6.1.9). Catalysed by nucleoside triphosphate diphosphatase: B2G69_01460.
* Sucrose <=> D-Glucose + D-Fructose. Sucrose + H2O <=> D-Fructose + D-Glucose (R00801, EC 3.2.1.20). Catalysed by alpha-glucosidase: B2G69_17595.
* UDP-glucose <=> alpha,alpha'-Trehalose 6-phosphate. UDP-glucose + alpha-D-Glucose 6-phosphate <=> UDP + alpha,alpha'-Trehalose 6-phosphate (R02737, EC 2.4.1.15). Catalysed by trehalose 6-phosphate synthase: B2G69_15390.
* alpha,alpha'-Trehalose 6-phosphate <=> alpha,alpha-Trehalose. alpha,alpha'-Trehalose 6-phosphate + H2O <=> alpha,alpha-Trehalose + Orthophosphate (R02778, EC 3.1.3.12). Catalysed by trehalose 6-phosphate phosphatase: B2G69_03975.
* UDP-glucose <=> Cellulose. UDP-glucose + Cellulose <=> UDP + Cellulose (R02889, EC 2.4.1.12). Catalysed by cellulose synthase (UDP-forming): B2G69_14305.
* Cellobiose <=> D-Glucose. Cellobiose + H2O <=> 2 D-Glucose (R00306, EC 3.2.1.21). Catalysed by beta-glucosidase: B2G69_20005.
* Cellodextrin <=> Cellobiose. Cellodextrin + (n-2) H2O <=> (n-2) D-Glucose + Cellobiose (R02887, EC 3.2.1.21). Catalysed by beta-glucosidase: B2G69_20005.
* beta-D-Glucoside <=> D-Glucose. beta-D-Glucoside + H2O <=> D-Glucose + ROH (R03527, EC 3.2.1.21). Catalysed by beta-glucosidase: B2G69_20005.
* O-Succinyl-L-homoserine <=> 2-Oxobutanoate. O-Succinyl-L-homoserine + H2O <=> 2-Oxobutanoate + Succinate + Ammonia (R00999, EC 2.5.1.48). Catalysed by cystathionine gamma-synthase: B2G69_21855.
* O-Succinyl-L-homoserine <=> L-Homocysteine. O-Succinyl-L-homoserine + Hydrogen sulfide <=> L-Homocysteine + Succinate (R01288, EC 2.5.1.48). Catalysed by cystathionine gamma-synthase: B2G69_21855.
* (Indol-3-yl)acetamide <=> Indole-3-acetate. (Indol-3-yl)acetamide + H2O <=> Indole-3-acetate + Ammonia (R03096, EC 3.5.1.4). Catalysed by amidase: B2G69_14290, amiE.
* 3-Indoleacetonitrile <=> Indole-3-acetate. 3-Indoleacetonitrile + 2 H2O <=> Indole-3-acetate + Ammonia (R03093, EC 3.5.5.1). Catalysed by nitrilase: B2G69_13055.
* 3-Hydroxyanthranilate <=> Cinnavalininate. 2 3-Hydroxyanthranilate + 4 Oxygen <=> Cinnavalininate + 2 Superoxide + 2 Hydrogen peroxide + 2 H+ (R02670, EC 1.11.1.6). Catalysed by catalase: B2G69_08530, B2G69_08705, B2G69_19175, B2G69_23615.
* Nicotinate D-ribonucleotide <=> Nicotinate. Nicotinate D-ribonucleotide + Diphosphate + ADP + Orthophosphate <=> Nicotinate + 5-Phospho-alpha-D-ribose 1-diphosphate + ATP + H2O + H+ (R01724, EC 6.3.4.21). Catalysed by nicotinate phosphoribosyltransferase: B2G69_04785.
* Nicotinate <=> Nicotinamide. Nicotinamide + H2O <=> Nicotinate + Ammonia (R01268, EC 3.5.1.19). Catalysed by nicotinamidase/pyrazinamidase: B2G69_01410.
* Nicotinate D-ribonucleotide <=> Deamino-NAD+. Deamino-NAD+ + H2O <=> AMP + Nicotinate D-ribonucleotide (R03004, EC 3.6.1.22, 3.6.1.9). Catalysed by NAD+ diphosphatase: B2G69_04220; nucleoside triphosphate diphosphatase: B2G69_01460.
* Nicotinate D-ribonucleotide <=> Nicotinate D-ribonucleoside. Nicotinate D-ribonucleotide + H2O <=> Nicotinate D-ribonucleoside + Orthophosphate (R03346, EC 3.1.3.5). Catalysed by 5'/3'-nucleotidase: B2G69_03110; 5'-nucleotidase / UDP-sugar diphosphatase: B2G69_15005.
* Nicotinate D-ribonucleoside <=> Nicotinate. Nicotinate D-ribonucleoside + Orthophosphate <=> Nicotinate + alpha-D-Ribose 1-phosphate + H+ (R02295, EC 2.4.2.1). Catalysed by purine-nucleoside phosphorylase: B2G69_22395.
* NAD+ <=> NADP+. ATP + NAD+ <=> ADP + NADP+ (R00104, EC 2.7.1.23). Catalysed by NAD+ kinase: B2G69_09485.
* NAD+ <=> Nicotinamide. NAD+ + Histone N6-acetyl-L-lysine + H2O <=> Nicotinamide + Histone-L-lysine + O-Acetyl-ADP-ribose + H+ (R10633, EC 2.3.1.286). Catalysed by NAD-dependent protein deacetylase/lipoamidase: B2G69_18690.
* NAD+ <=> Nicotinamide. NAD+ + Protein N6-acetyl-L-lysine + H2O <=> Nicotinamide + Protein lysine + O-Acetyl-ADP-ribose + H+ (R10634, EC 2.3.1.286). Catalysed by NAD-dependent protein deacetylase/lipoamidase: B2G69_18690.
* NAD+ <=> NADP+. NADPH + NAD+ + H+ <=> NADP+ + NADH + H+ (R13176, EC 7.1.1.1). Catalysed by proton-translocating NAD(P)+ transhydrogenase subunit alpha: B2G69_21335, B2G69_21340; proton-translocating NAD(P)+ transhydrogenase subunit beta: B2G69_21345.
* dGDP <=> dGTP. dGTP + Pyruvate <=> dGDP + Phosphoenolpyruvate (R01858, EC 2.7.1.40). Catalysed by pyruvate kinase: B2G69_21260.
* dGDP <=> dGMP. ATP + dGMP <=> ADP + dGDP (R02090, EC 2.7.4.8). Catalysed by guanylate kinase: B2G69_17460.
* dCDP <=> dCMP. ATP + dCMP <=> ADP + dCDP (R01665, EC 2.7.4.25). Catalysed by CMP/dCMP kinase: B2G69_18100.
* GDP-mannose <=> GDP-L-gulose (R07672, EC 5.1.3.18). Catalysed by GDP-D-mannose 3', 5'-epimerase: B2G69_02565.
* GDP-L-gulose <=> GDP-L-galactose (R07673, EC 5.1.3.-). Catalysed by GDP-D-mannose 3', 5'-epimerase: B2G69_02565.
* L-Alanine <=> D-Alanine (R00401, EC 5.1.1.1). Catalysed by alanine racemase: B2G69_01580.
* 2,3-Dihydroxytoluene <=> 2-Hydroxy-6-keto-2,4-heptadienoate. 2,3-Dihydroxytoluene + Oxygen <=> 2-Hydroxy-6-keto-2,4-heptadienoate (R04089, EC 1.13.11.2). Catalysed by catechol 2,3-dioxygenase: B2G69_02210.
* Formylmethanofuran <=> Formate. Formylmethanofuran + H2O <=> Formate + Methanofuran (R08060, EC 1.2.7.12). Catalysed by formylmethanofuran dehydrogenase subunit A: B2G69_16790; formylmethanofuran dehydrogenase subunit B: B2G69_16795; formylmethanofuran dehydrogenase subunit C: B2G69_16780.
* Formate <=> CO2. Formate + NAD+ <=> H+ + CO2 + NADH (R00519, EC 1.17.1.9). Catalysed by formate dehydrogenase major subunit: B2G69_04005, B2G69_04885, B2G69_09175; formate dehydrogenase iron-sulfur subunit: B2G69_04000, B2G69_09180; formate dehydrogenase subunit delta: B2G69_04010; formate dehydrogenase subunit gamma: B2G69_03995, B2G69_09185; formate dehydrogenase beta subunit: B2G69_04880.
* Formyl-CoA <=> Oxalyl-CoA. Oxalyl-CoA <=> Formyl-CoA + CO2 (R01908, EC 4.1.1.8). Catalysed by oxalyl-CoA decarboxylase: B2G69_13320.
* Formyl-CoA + Oxalate <=> Oxalyl-CoA + Formate. Formyl-CoA + Oxalate <=> Formate + Oxalyl-CoA (R07290, EC 2.8.3.16). Catalysed by formyl-CoA transferase: B2G69_13310, B2G69_13360.
* 5,10-Methenyltetrahydromethanopterin <=> 5,10-Methylenetetrahydromethanopterin. 5,10-Methylenetetrahydromethanopterin + NADP+ <=> 5,10-Methenyltetrahydromethanopterin + NADPH (R08059, EC 1.5.1.-). Catalysed by methylenetetrahydrofolate/methylenetetrahydromethanopterin dehydrogenase (NADP+): B2G69_16645; methylene-tetrahydromethanopterin dehydrogenase: B2G69_16805.
* 4-Guanidinobutanamide <=> 4-Guanidinobutanoate. 4-Guanidinobutanamide + H2O <=> 4-Guanidinobutanoate + Ammonia (R03180, EC 3.5.1.4). Catalysed by amidase: B2G69_14290, amiE.
* 4-Guanidinobutanoate <=> 4-Aminobutanoate. L-Arginine + 4-Aminobutanoate <=> L-Ornithine + 4-Guanidinobutanoate (R01989, EC 2.1.4.1). Catalysed by glycine amidinotransferase: B2G69_24815.
* D-Arginine <=> 5-Guanidino-2-oxopentanoate. D-Arginine + 2-Oxo acid <=> 5-Guanidino-2-oxopentanoate + D-Amino acid (R02924, EC 2.6.1.21). Catalysed by D-alanine transaminase: B2G69_11965.
* Indole <=> L-Tryptophan. L-Serine + Indole <=> L-Tryptophan + H2O (R00674, EC 4.2.1.20). Catalysed by tryptophan synthase alpha chain: B2G69_04215; tryptophan synthase beta chain: B2G69_08250.
* Pyridoxal phosphate <=> Pyridoxamine phosphate. Pyridoxamine phosphate + H2O + Oxygen <=> Pyridoxal phosphate + Ammonia + Hydrogen peroxide (R00277, EC 1.4.3.5). Catalysed by pyridoxamine 5'-phosphate oxidase: B2G69_03220, B2G69_03410.
* Pyridoxamine phosphate <=> Pyridoxamine. ATP + Pyridoxamine <=> ADP + Pyridoxamine phosphate (R02493, EC 2.7.1.35). Catalysed by pyridoxine kinase: B2G69_20885.
* D-Gluconic acid <=> D-Glucono-1,5-lactone. D-Glucono-1,5-lactone + H2O <=> D-Gluconic acid (R01519, EC 3.1.1.17). Catalysed by gluconolactonase: B2G69_09825.
* D-Gluconic acid <=> 6-Phospho-D-gluconate. ATP + D-Gluconic acid <=> ADP + 6-Phospho-D-gluconate (R01737, EC 2.7.1.12). Catalysed by gluconokinase: B2G69_24870.
* O-Phospho-L-serine <=> L-Cysteine. O-Phospho-L-serine + Hydrogen sulfide <=> L-Cysteine + Orthophosphate (R07274, EC 2.5.1.47). Catalysed by cysteine synthase: B2G69_11850, B2G69_14580.
* Thiamine <=> 5-(2-Hydroxyethyl)-4-methylthiazole + 4-Amino-5-hydroxymethyl-2-methylpyrimidine. Thiamine + H2O <=> 4-Amino-5-hydroxymethyl-2-methylpyrimidine + 5-(2-Hydroxyethyl)-4-methylthiazole + H+ (R02133, EC 3.5.99.2). Catalysed by thiaminase (transcriptional activator TenA): B2G69_04260.
* 4-Amino-5-aminomethyl-2-methylpyrimidine <=> 4-Amino-5-hydroxymethyl-2-methylpyrimidine. 4-Amino-5-aminomethyl-2-methylpyrimidine + H2O <=> 4-Amino-5-hydroxymethyl-2-methylpyrimidine + Ammonia (R09993, EC 3.5.99.2). Catalysed by thiaminase (transcriptional activator TenA): B2G69_04260.
* 3-Hydroxy-9,10-secoandrosta-1,3,5(10)-triene-9,17-dione <=> 3,4-Dihydroxy-9,10-secoandrosta-1,3,5(10)-triene-9,17-dione. 3-Hydroxy-9,10-secoandrosta-1,3,5(10)-triene-9,17-dione + Reduced FMN + Oxygen <=> 3,4-Dihydroxy-9,10-secoandrosta-1,3,5(10)-triene-9,17-dione + FMN + H2O (R09819, EC 1.14.14.12). Catalysed by 3-hydroxy-9,10-secoandrosta-1,3,5(10)-triene-9,17-dione monooxygenase reductase component: B2G69_04970.
* Thymine <=> Thymidine. Thymidine + Orthophosphate <=> Thymine + 2-Deoxy-D-ribose 1-phosphate (R01570, EC 2.4.2.4). Catalysed by thymidine phosphorylase: B2G69_22385.
* dTTP <=> dTMP. dTTP + H2O <=> dTMP + Diphosphate (R11323, EC 3.6.1.9, 3.6.1.-). Catalysed by nucleoside triphosphate diphosphatase: B2G69_01460; nucleoside triphosphate pyrophosphatase: B2G69_15090, B2G69_20580.
* Thymidine <=> dTMP. dTMP + H2O <=> Thymidine + Orthophosphate (R01569, EC 3.1.3.5, 3.1.3.89). Catalysed by 5'/3'-nucleotidase: B2G69_03110; 5'-nucleotidase: B2G69_03465; 5'-nucleotidase / UDP-sugar diphosphatase: B2G69_15005.
* 7,8-Diaminononanoate <=> 8-Amino-7-(carboxyamino)nonanoate. 7,8-Diaminononanoate + CO2 <=> 8-Amino-7-(carboxyamino)nonanoate (R12933, EC 6.3.3.3). Catalysed by dethiobiotin synthetase: B2G69_19265.
* 3-Hydroxypimeloyl-CoA <=> 3-Oxopimeloyl-CoA. 3-Hydroxypimeloyl-CoA + NAD+ <=> 3-Oxopimeloyl-CoA + NADH + H+ (R05305, EC 1.1.1.35). Catalysed by 3-hydroxyacyl-CoA dehydrogenase / enoyl-CoA hydratase / 3-hydroxybutyryl-CoA epimerase: B2G69_23770.
* Biotin <=> Biotinyl-5'-AMP. ATP + Biotin <=> Diphosphate + Biotinyl-5'-AMP (R01074, EC 6.3.4.15). Catalysed by BirA family transcriptional regulator, biotin operon repressor / biotin---[acetyl-CoA-carboxylase] ligase: B2G69_12300.
* Biotinyl-5'-AMP <=> Holo-[carboxylase]. Biotinyl-5'-AMP + Apo-[carboxylase] <=> AMP + Holo-[carboxylase] (R05145, EC 6.3.4.15). Catalysed by BirA family transcriptional regulator, biotin operon repressor / biotin---[acetyl-CoA-carboxylase] ligase: B2G69_12300.
* (S)-Ureidoglycine <=> (S)-Ureidoglycolate. (S)-Ureidoglycine + H2O <=> (S)-Ureidoglycolate + Ammonia (R05554, EC 3.5.3.26). Catalysed by (S)-ureidoglycine aminohydrolase: B2G69_16375.
* (S)-Ureidoglycolate <=> Urea. (S)-Ureidoglycolate <=> Glyoxylate + Urea (R00776, EC 4.3.2.3). Catalysed by ureidoglycolate lyase: B2G69_16370.
* Urea <=> Urea-1-carboxylate. ATP + Urea + HCO3- <=> ADP + Orthophosphate + Urea-1-carboxylate (R00774, EC 6.3.4.6). Catalysed by urea/guanidine carboxylase: B2G69_00425.
* Urea-1-carboxylate <=> CO2. Urea-1-carboxylate + H2O <=> 2 CO2 + 2 Ammonia (R00005, EC 3.5.1.54). Catalysed by allophanate hydrolase: B2G69_12700.
* Urea <=> HCO3-. Urea + 2 H2O <=> HCO3- + 2 Ammonia (R13420, EC 3.5.1.5). Catalysed by urease subunit alpha: B2G69_13260, B2G69_22640; urease subunit gamma/beta: B2G69_13255, B2G69_22650.
* HCO3- <=> CO2. HCO3- + H+ <=> CO2 + H2O (R10092, EC 4.2.1.1). Catalysed by carbonic anhydrase: B2G69_02415, B2G69_15275, B2G69_21700.
* alpha-Maltose 1-phosphate <=> Amylose. alpha-Maltose 1-phosphate + Amylose(n) <=> Orthophosphate + Amylose(n+2) (R09994, EC 2.4.99.16). Catalysed by starch synthase (maltosyl-transferring): B2G69_21100.
* Starch <=> Dextrin. Starch <=> Dextrin + Maltose (R02112, EC 3.2.1.1). Catalysed by maltose alpha-D-glucosyltransferase / alpha-amylase: B2G69_21105.
* Maltodextrin <=> Maltose. Maltodextrin + H2O <=> Maltose (R11262, EC 3.2.1.1). Catalysed by maltose alpha-D-glucosyltransferase / alpha-amylase: B2G69_21105.
* Maltose <=> D-Glucose. Maltose + H2O <=> 2 D-Glucose (R00028, EC 3.2.1.20). Catalysed by alpha-glucosidase: B2G69_17595.
* Maltose <=> alpha,alpha-Trehalose (R01557, EC 5.4.99.16). Catalysed by maltose alpha-D-glucosyltransferase / alpha-amylase: B2G69_21105.
* Maltose <=> D-Glucose. Amylose + n D-Glucose <=> n Maltose (R05196, EC 2.4.1.25). Catalysed by 4-alpha-glucanotransferase: B2G69_21095.
* 4a-Hydroxytetrahydrobiopterin <=> Dihydrobiopterin. 4a-Hydroxytetrahydrobiopterin <=> Dihydrobiopterin + H2O (R04734, EC 4.2.1.96). Catalysed by 4a-hydroxytetrahydrobiopterin dehydratase: B2G69_16685.
* Tetrahydrobiopterin <=> 7,8-Dihydrobiopterin. Tetrahydrobiopterin + NADP+ <=> 7,8-Dihydrobiopterin + NADPH + H+ (R11765, EC 1.5.1.3). Catalysed by dihydrofolate reductase: B2G69_20825.
* L-Ornithine <=> L-Proline. L-Ornithine <=> L-Proline + Ammonia (R00671, EC 4.3.1.12). Catalysed by ornithine cyclodeaminase: B2G69_21565.
* Naringenin <=> Naringenin 7-O-beta-D-glucoside. Naringenin 7-O-beta-D-glucoside + H2O <=> Naringenin + beta-D-Glucose (R13081, EC 3.2.1.21). Catalysed by beta-glucosidase: B2G69_20005.
* 1-Hydroxy-1,2-dihydrolycopene <=> 3,4-Dihydroanhydrorhodovibrin. 1-Hydroxy-1,2-dihydrolycopene + S-Adenosyl-L-methionine <=> 3,4-Dihydroanhydrorhodovibrin + S-Adenosyl-L-homocysteine (R07527, EC 2.1.1.210). Catalysed by demethylspheroidene O-methyltransferase: B2G69_21180.
* 3,4-Dihydroanhydrorhodovibrin <=> 3',4'-Dihydrorhodovibrin. 3,4-Dihydroanhydrorhodovibrin + H2O <=> 3',4'-Dihydrorhodovibrin (R07528, EC 4.2.1.131). Catalysed by carotenoid 1,2-hydratase: B2G69_21165.
* 3',4'-Dihydrorhodovibrin <=> 3,4,3',4'-Tetrahydrospirilloxanthin. 3',4'-Dihydrorhodovibrin + S-Adenosyl-L-methionine <=> 3,4,3',4'-Tetrahydrospirilloxanthin + S-Adenosyl-L-homocysteine (R07529, EC 2.1.1.210). Catalysed by demethylspheroidene O-methyltransferase: B2G69_21180.
* (S)-4-Hydroxymandelonitrile <=> Dhurrin. Dhurrin + H2O <=> (S)-4-Hydroxymandelonitrile + beta-D-Glucose (R10035, EC 3.2.1.21). Catalysed by beta-glucosidase: B2G69_20005.
* Galactosylceramide <=> Sulfatide. Sulfatide + H2O <=> Galactosylceramide + Sulfate (R04856, EC 3.1.6.1). Catalysed by arylsulfatase: B2G69_06360, B2G69_18160.
* Reduced FMN <=> FMN. Reduced FMN + NADP+ <=> FMN + NADPH + H+ (R05706, EC 1.5.1.38). Catalysed by FMN reductase: B2G69_24580.
* Reduced FMN <=> Dimethylbenzimidazole. Reduced FMN + Oxygen <=> Dimethylbenzimidazole + D-Erythrose 4-phosphate + H2O (R09083, EC 1.13.11.79). Catalysed by 5,6-dimethylbenzimidazole synthase: B2G69_17475.
* 5,6,7,8-Tetrahydromethanopterin + Formaldehyde <=> 5,10-Methylenetetrahydromethanopterin. 5,6,7,8-Tetrahydromethanopterin + Formaldehyde <=> 5,10-Methylenetetrahydromethanopterin + H2O (R08058, EC 4.2.1.147). Catalysed by 5,6,7,8-tetrahydromethanopterin hydro-lyase: B2G69_14880, B2G69_16830, B2G69_23280.
* Methylamine <=> N-Methyl-L-glutamate. Methylamine + L-Glutamate <=> Ammonia + N-Methyl-L-glutamate (R01586, EC 2.1.1.21). Catalysed by methylamine---glutamate N-methyltransferase subunit A: B2G69_15940; methylamine---glutamate N-methyltransferase subunit B: B2G69_15945; methylamine---glutamate N-methyltransferase subunit C: B2G69_15950.
* N-Methyl-L-glutamate <=> Formaldehyde. N-Methyl-L-glutamate + Acceptor + H2O <=> L-Glutamate + Formaldehyde + Reduced acceptor (R00609, EC 1.5.99.5). Catalysed by methylglutamate dehydrogenase subunit A: B2G69_15930; methylglutamate dehydrogenase subunit B: B2G69_15925; methylglutamate dehydrogenase subunit C: B2G69_15920; methylglutamate dehydrogenase subunit D: B2G69_15915.
* Molybdoenzyme molybdenum cofactor <=> Guanylyl molybdenum cofactor. Molybdoenzyme molybdenum cofactor + GTP <=> Guanylyl molybdenum cofactor + Diphosphate (R11581, EC 2.7.7.77). Catalysed by molybdenum cofactor guanylyltransferase: B2G69_04805.
* Molybdoenzyme molybdenum cofactor <=> Cytidylyl molybdenum cofactor. Molybdoenzyme molybdenum cofactor + CTP <=> Cytidylyl molybdenum cofactor + Diphosphate (R11582, EC 2.7.7.76). Catalysed by molybdenum cofactor cytidylyltransferase: B2G69_12235, B2G69_12240.
* 5-Oxoproline <=> L-Glutamate. ATP + 5-Oxoproline + 2 H2O <=> ADP + Orthophosphate + L-Glutamate (R00251, EC 3.5.2.9). Catalysed by 5-oxoprolinase (ATP-hydrolysing) subunit A: B2G69_04780; 5-oxoprolinase (ATP-hydrolysing) subunit B: B2G69_15315; 5-oxoprolinase (ATP-hydrolysing) subunit C: B2G69_15320.
* Propanoate <=> Propanoyl-CoA. ATP + Propanoate + CoA <=> AMP + Diphosphate + Propanoyl-CoA (R00925, EC 6.2.1.1, 6.2.1.17). Catalysed by acetyl-CoA synthetase: B2G69_04150, B2G69_20250; propionyl-CoA synthetase: prpE (B2G69_17255).
* Propanoate <=> Propanoyl-CoA. Acetyl-CoA + Propanoate <=> Acetate + Propanoyl-CoA (R00928, EC 2.8.3.1). Catalysed by propionate CoA-transferase: B2G69_17810.
* Propanoate <=> Propanoyl phosphate. ATP + Propanoate <=> ADP + Propanoyl phosphate (R01353, EC 2.7.2.1). Catalysed by acetate kinase: B2G69_09550, B2G69_12945.
* myo-Inositol 4-phosphate <=> myo-Inositol. myo-Inositol 4-phosphate + H2O <=> myo-Inositol + Orthophosphate (R01186, EC 3.1.3.25). Catalysed by myo-inositol-1(or 4)-monophosphatase: B2G69_09770, B2G69_11455.
* Putrescine <=> N-Acetylputrescine. Acetyl-CoA + Putrescine <=> CoA + N-Acetylputrescine (R01154, EC 2.3.1.57). Catalysed by diamine N-acetyltransferase: B2G69_21065.
* Creatinine <=> Creatine. Creatinine + H2O <=> Creatine (R01884, EC 3.5.2.10). Catalysed by creatinine amidohydrolase: B2G69_00450, B2G69_16230, B2G69_18275.
* Creatinine <=> N-Methylhydantoin. Creatinine + H2O <=> N-Methylhydantoin + Ammonia (R02922, EC 3.5.4.21). Catalysed by cytosine/creatinine deaminase: B2G69_16285.
* L-Glutamate 5-semialdehyde <=> L-Glutamate. L-Glutamate 5-semialdehyde + NAD+ + H2O <=> L-Glutamate + NADH + H+ (R00245, EC 1.2.1.88). Catalysed by RHH-type transcriptional regulator, proline utilization regulon repressor / proline dehydrogenase / delta 1-pyrroline-5-carboxylate dehydrogenase: B2G69_08855.
* 3'-Phosphoadenylyl sulfate <=> Adenylyl sulfate. 3'-Phosphoadenylyl sulfate + H2O <=> Adenylyl sulfate + Orthophosphate (R00508, EC 3.1.3.7). Catalysed by 3'(2'), 5'-bisphosphate nucleotidase: B2G69_15280.
* D-Galactose <=> D-Galactonate. D-Galactose + Oxygen + H2O <=> D-Galactonate + Hydrogen peroxide (R01098, EC 1.1.3.9). Catalysed by galactose oxidase: B2G69_13325.
* sn-Glycerol 3-phosphate <=> Glycerone phosphate. sn-Glycerol 3-phosphate + NAD+ <=> Glycerone phosphate + NADH + H+ (R00842, EC 1.1.1.94). Catalysed by glycerol-3-phosphate dehydrogenase (NAD(P)+): B2G69_10420.
* sn-Glycerol 3-phosphate <=> Glycerone phosphate. sn-Glycerol 3-phosphate + NADP+ <=> Glycerone phosphate + NADPH + H+ (R00844, EC 1.1.1.94). Catalysed by glycerol-3-phosphate dehydrogenase (NAD(P)+): B2G69_10420.
* sn-Glycerol 3-phosphate <=> Glycerol. ATP + Glycerol <=> ADP + sn-Glycerol 3-phosphate (R00847, EC 2.7.1.30). Catalysed by glycerol kinase: B2G69_02240.
* sn-Glycerol 3-phosphate <=> Glycerone phosphate. sn-Glycerol 3-phosphate + FAD <=> Glycerone phosphate + FADH2 (R00848, EC 1.1.5.3). Catalysed by glycerol-3-phosphate dehydrogenase: B2G69_05945.
* sn-Glycerol 3-phosphate <=> 1-Acyl-sn-glycerol 3-phosphate. Acyl phosphate + sn-Glycerol 3-phosphate <=> 1-Acyl-sn-glycerol 3-phosphate + Orthophosphate (R12241, EC 2.3.1.275). Catalysed by acyl phosphate:glycerol-3-phosphate acyltransferase: B2G69_24125.
* 1,2-Diacyl-sn-glycerol <=> Phosphatidate. ATP + 1,2-Diacyl-sn-glycerol <=> ADP + Phosphatidate (R02240, EC 2.7.1.107). Catalysed by diacylglycerol kinase (ATP): B2G69_23630.
* N-Acetyl-D-glucosamine 6-phosphate <=> D-Glucosamine 6-phosphate. N-Acetyl-D-glucosamine 6-phosphate + H2O <=> D-Glucosamine 6-phosphate + Acetate (R02059, EC 3.5.1.25). Catalysed by N-acetylglucosamine-6-phosphate deacetylase: B2G69_03560.
* Ethanolamine <=> Acetaldehyde. Ethanolamine <=> Acetaldehyde + Ammonia (R00749, EC 4.3.1.7). Catalysed by ethanolamine ammonia-lyase large subunit: B2G69_17225; ethanolamine ammonia-lyase small subunit: B2G69_17230.
* CDP-diacylglycerol <=> Phosphatidylglycerophosphate. CDP-diacylglycerol + sn-Glycerol 3-phosphate <=> CMP + Phosphatidylglycerophosphate (R01801, EC 2.7.8.5). Catalysed by CDP-diacylglycerol---glycerol-3-phosphate 3-phosphatidyltransferase: B2G69_21950.
* Cardiolipin <=> Phosphatidylglycerol. 2 Phosphatidylglycerol <=> Cardiolipin + Glycerol (R07390, EC 2.7.8.-). Catalysed by cardiolipin synthase A/B: B2G69_04170.
* D-Glucose 6-phosphate <=> D-Glucose. ATP + D-Glucose <=> ADP + D-Glucose 6-phosphate (R00299, EC 2.7.1.2). Catalysed by glucokinase: B2G69_03970.
* D-Glucose 6-phosphate <=> D-Fructose 6-phosphate (R00771, EC 5.3.1.9). Catalysed by transaldolase / glucose-6-phosphate isomerase: B2G69_04490.
* D-Glucose 6-phosphate <=> 1D-myo-Inositol 3-phosphate (R07324, EC 5.5.1.4). Catalysed by myo-inositol-1-phosphate synthase: B2G69_20930.
* D-Ornithine <=> 5-Amino-2-oxopentanoic acid. D-Ornithine + 2-Oxo acid <=> 5-Amino-2-oxopentanoic acid + D-Amino acid (R02459, EC 2.6.1.21). Catalysed by D-alanine transaminase: B2G69_11965.
* Glutathione <=> Cys-Gly. Glutathione + H2O <=> Cys-Gly + L-Glutamate (R00494, EC 3.4.19.13). Catalysed by gamma-glutamyltranspeptidase / glutathione hydrolase: B2G69_16440.
* Cys-Gly <=> Glycine + L-Cysteine. Cys-Gly + H2O <=> L-Cysteine + Glycine (R00899, EC 3.4.11.1, 3.4.11.2). Catalysed by leucyl aminopeptidase: B2G69_00160, B2G69_22445; aminopeptidase N: B2G69_09455.

Name of this pathway: Metabolic pathways - Methylorubrum zatmanii
KEGG pathway mza01100
